KBase model GCF_000222485.1: Pentose and glucuronate interconversions
Organism: Cyclobacterium marinum DSM 745
12 reactions and 13 genes.
The model file names no subsystems; reactions are grouped by the subsystem or pathway that their identifiers have in BiGG, VMH, KEGG or MetaCyc, so a group may be only a fragment of its pathway.

- ATP + D-Ribulose <=> ADP + H+ + D-Ribulose5-phosphate in the cytosol. ATP:D-ribulose 5-phosphotransferase (EC 2.7.1.16, 2.7.1.47), encoded by CYCMA_RS17425.
- L-Arabinose <=> L-Ribulose in the cytosol. L-Arabinose aldose-ketose-isomerase (EC 5.3.1.4), encoded by CYCMA_RS16750.
- ATP + L-Ribulose <=> ADP + H+ + L-ribulose-5-phosphate in the cytosol. ATP:L-ribulose 5-phosphotransferase (EC 2.7.1.16), encoded by CYCMA_RS17425.
- L-ribulose-5-phosphate <=> D-Xylulose5-phosphate in the cytosol. L-ribulose-5-phosphate 4-epimerase (EC 5.1.3.4), encoded by CYCMA_RS16745.
- ATP + D-Lyxulose <=> ADP + H+ + D-Xylulose5-phosphate in the cytosol. ATP:D-xylulose 5-phosphotransferase (EC 2.7.1.17), encoded by CYCMA_RS25050.
- Xylose <=> D-Lyxulose in the cytosol. D-xylose aldose-ketose-isomerase (EC 5.3.1.5), encoded by CYCMA_RS25045.
- D-Galacturonate <=> D-Tagaturonate in the cytosol. D-Galacturonate aldose-ketose-isomerase (EC 5.3.1.12), encoded by CYCMA_RS13375.
- NAD + D-Altronate <=> NADH + H+ + D-Tagaturonate in the cytosol. D-Altronate:NAD+ 3-oxidoreductase (EC 1.1.1.58), encoded by CYCMA_RS25040.
- H2O + NADP + 2,5-Dioxopentanoate => NADPH + 2-Oxoglutarate + 2 H+ in the cytosol. 2,5-dioxopentanoate:NADP+ 5-oxidoreductase (EC 1.2.1.26, 1.2.1.3), encoded by CYCMA_RS05705.
- NAD + D-Mannonate <=> NADH + H+ + D-Fructuronate in the cytosol. D-Mannonate:NAD+ 5-oxidoreductase (EC 1.1.1.57), encoded by CYCMA_RS19025.
- Glucuronate <=> D-Fructuronate in the cytosol. D-glucuronate aldose-ketose-isomerase (EC 5.3.1.12), encoded by CYCMA_RS13375.
- D-Mannonate => H2O + 2-keto-3-deoxygluconate in the cytosol. D-mannonate hydro-lyase (EC 4.2.1.8), encoded by CYCMA_RS19020 and CYCMA_RS22985 and CYCMA_RS23265 and CYCMA_RS20430.